# Metabolic pathways - Wolbachia endosymbiont of Drosophila innubila (part 1 of 3)
KEGG pathway weh01100
Organism: Wolbachia endosymbiont of Drosophila innubila (Prokaryotes > Bacteria > Alphaproteobacteria > Wolbachia)
Derived from the reference map by orthology, which does not show that the pathway is active here.
Class: Pathway map

## Fatty acid biosynthesis, elongation (module M00083, complete in this genome)
1) Acetyl-[acyl-carrier protein] + Malonyl-[acyl-carrier protein] <=> Acetoacetyl-[acp]. Acetyl-[acyl-carrier protein] + Malonyl-[acyl-carrier protein] <=> Acetoacetyl-[acp] + CO2 + Acyl-carrier protein (R04355, EC 2.3.1.179). Catalysed by 3-oxoacyl-[acyl-carrier-protein] synthase II: fabF (J4T77_06030).
2) Acetoacetyl-[acp] <=> (3R)-3-Hydroxybutanoyl-[acyl-carrier protein]. (3R)-3-Hydroxybutanoyl-[acyl-carrier protein] + NADP+ <=> Acetoacetyl-[acp] + NADPH + H+ (R04533, EC 1.1.1.100). Catalysed by 3-oxoacyl-[acyl-carrier protein] reductase: fabG (J4T77_02895).
3) (3R)-3-Hydroxybutanoyl-[acyl-carrier protein] <=> But-2-enoyl-[acyl-carrier protein]. (3R)-3-Hydroxybutanoyl-[acyl-carrier protein] <=> But-2-enoyl-[acyl-carrier protein] + H2O (R04428, EC 4.2.1.59). Catalysed by 3-hydroxyacyl-[acyl-carrier-protein] dehydratase: fabZ (J4T77_04730).
4) But-2-enoyl-[acyl-carrier protein] <=> Butyryl-[acp]. Butyryl-[acp] + NAD+ <=> But-2-enoyl-[acyl-carrier protein] + NADH + H+ (R04429, EC 1.3.1.9). Catalysed by enoyl-[acyl-carrier protein] reductase I: J4T77_00410; enoyl-[acyl-carrier protein] reductase II: J4T77_05950. Alternatively: Butyryl-[acp] + NADP+ <=> But-2-enoyl-[acyl-carrier protein] + NADPH + H+ (R04430, EC 1.3.1.10). Catalysed by enoyl-[acyl-carrier protein] reductase I: J4T77_00410.
5) Butyryl-[acp] + Malonyl-[acyl-carrier protein] <=> 3-Oxohexanoyl-[acp]. Butyryl-[acp] + Malonyl-[acyl-carrier protein] <=> 3-Oxohexanoyl-[acp] + CO2 + Acyl-carrier protein (R04952, EC 2.3.1.179). Catalysed by 3-oxoacyl-[acyl-carrier-protein] synthase II: fabF.
6) 3-Oxohexanoyl-[acp] <=> (3R)-3-Hydroxyhexanoyl-[acyl-carrier protein]. (3R)-3-Hydroxyhexanoyl-[acyl-carrier protein] + NADP+ <=> 3-Oxohexanoyl-[acp] + NADPH + H+ (R04953, EC 1.1.1.100). Catalysed by 3-oxoacyl-[acyl-carrier protein] reductase: fabG.
7) (3R)-3-Hydroxyhexanoyl-[acyl-carrier protein] <=> trans-Hex-2-enoyl-[acp]. (3R)-3-Hydroxyhexanoyl-[acyl-carrier protein] <=> trans-Hex-2-enoyl-[acp] + H2O (R04954, EC 4.2.1.59). Catalysed by 3-hydroxyacyl-[acyl-carrier-protein] dehydratase: fabZ.
8) trans-Hex-2-enoyl-[acp] <=> Hexanoyl-[acp]. Hexanoyl-[acp] + NAD+ <=> trans-Hex-2-enoyl-[acp] + NADH + H+ (R04955, EC 1.3.1.9). Catalysed by enoyl-[acyl-carrier protein] reductase I: J4T77_00410; enoyl-[acyl-carrier protein] reductase II: J4T77_05950. Alternatively: Hexanoyl-[acp] + NADP+ <=> trans-Hex-2-enoyl-[acp] + NADPH + H+ (R04956, EC 1.3.1.10). Catalysed by enoyl-[acyl-carrier protein] reductase I: J4T77_00410.
9) Hexanoyl-[acp] + Malonyl-[acyl-carrier protein] <=> 3-Oxooctanoyl-[acp]. Hexanoyl-[acp] + Malonyl-[acyl-carrier protein] <=> 3-Oxooctanoyl-[acp] + CO2 + Acyl-carrier protein (R04957, EC 2.3.1.179). Catalysed by 3-oxoacyl-[acyl-carrier-protein] synthase II: fabF.
10) 3-Oxooctanoyl-[acp] <=> (3R)-3-Hydroxyoctanoyl-[acyl-carrier protein]. (3R)-3-Hydroxyoctanoyl-[acyl-carrier protein] + NADP+ <=> 3-Oxooctanoyl-[acp] + NADPH + H+ (R04536, EC 1.1.1.100). Catalysed by 3-oxoacyl-[acyl-carrier protein] reductase: fabG.
11) (3R)-3-Hydroxyoctanoyl-[acyl-carrier protein] <=> trans-Oct-2-enoyl-[acp]. (3R)-3-Hydroxyoctanoyl-[acyl-carrier protein] <=> trans-Oct-2-enoyl-[acp] + H2O (R04537, EC 4.2.1.59). Catalysed by 3-hydroxyacyl-[acyl-carrier-protein] dehydratase: fabZ.
12) trans-Oct-2-enoyl-[acp] <=> Octanoyl-[acp]. Octanoyl-[acp] + NAD+ <=> trans-Oct-2-enoyl-[acp] + NADH + H+ (R04958, EC 1.3.1.9). Catalysed by enoyl-[acyl-carrier protein] reductase I: J4T77_00410; enoyl-[acyl-carrier protein] reductase II: J4T77_05950. Alternatively: Octanoyl-[acp] + NADP+ <=> trans-Oct-2-enoyl-[acp] + NADPH + H+ (R04959, EC 1.3.1.10). Catalysed by enoyl-[acyl-carrier protein] reductase I: J4T77_00410.
13) Octanoyl-[acp] + Malonyl-[acyl-carrier protein] <=> 3-Oxodecanoyl-[acp]. Octanoyl-[acp] + Malonyl-[acyl-carrier protein] <=> 3-Oxodecanoyl-[acp] + CO2 + Acyl-carrier protein (R04960, EC 2.3.1.179). Catalysed by 3-oxoacyl-[acyl-carrier-protein] synthase II: fabF.
14) 3-Oxodecanoyl-[acp] <=> (3R)-3-Hydroxydecanoyl-[acyl-carrier protein]. (3R)-3-Hydroxydecanoyl-[acyl-carrier protein] + NADP+ <=> 3-Oxodecanoyl-[acp] + NADPH (R04534, EC 1.1.1.100). Catalysed by 3-oxoacyl-[acyl-carrier protein] reductase: fabG.
15) (3R)-3-Hydroxydecanoyl-[acyl-carrier protein] <=> trans-Dec-2-enoyl-[acp]. (3R)-3-Hydroxydecanoyl-[acyl-carrier protein] <=> trans-Dec-2-enoyl-[acp] + H2O (R04535, EC 4.2.1.59). Catalysed by 3-hydroxyacyl-[acyl-carrier-protein] dehydratase: fabZ.
16) trans-Dec-2-enoyl-[acp] <=> Decanoyl-[acp]. Decanoyl-[acp] + NAD+ <=> trans-Dec-2-enoyl-[acp] + NADH + H+ (R04961, EC 1.3.1.9). Catalysed by enoyl-[acyl-carrier protein] reductase I: J4T77_00410; enoyl-[acyl-carrier protein] reductase II: J4T77_05950. Alternatively: Decanoyl-[acp] + NADP+ <=> trans-Dec-2-enoyl-[acp] + NADPH + H+ (R04962, EC 1.3.1.10). Catalysed by enoyl-[acyl-carrier protein] reductase I: J4T77_00410.
17) Decanoyl-[acp] + Malonyl-[acyl-carrier protein] <=> 3-Oxododecanoyl-[acp]. Decanoyl-[acp] + Malonyl-[acyl-carrier protein] <=> 3-Oxododecanoyl-[acp] + CO2 + Acyl-carrier protein (R04963, EC 2.3.1.179). Catalysed by 3-oxoacyl-[acyl-carrier-protein] synthase II: fabF.
18) 3-Oxododecanoyl-[acp] <=> (3R)-3-Hydroxydodecanoyl-[acyl-carrier protein]. (3R)-3-Hydroxydodecanoyl-[acyl-carrier protein] + NADP+ <=> 3-Oxododecanoyl-[acp] + NADPH + H+ (R04964, EC 1.1.1.100). Catalysed by 3-oxoacyl-[acyl-carrier protein] reductase: fabG.
19) (3R)-3-Hydroxydodecanoyl-[acyl-carrier protein] <=> trans-Dodec-2-enoyl-[acp]. (3R)-3-Hydroxydodecanoyl-[acyl-carrier protein] <=> trans-Dodec-2-enoyl-[acp] + H2O (R04965, EC 4.2.1.59). Catalysed by 3-hydroxyacyl-[acyl-carrier-protein] dehydratase: fabZ.
20) trans-Dodec-2-enoyl-[acp] <=> Dodecanoyl-[acyl-carrier protein]. Dodecanoyl-[acyl-carrier protein] + NAD+ <=> trans-Dodec-2-enoyl-[acp] + NADH + H+ (R04724, EC 1.3.1.9). Catalysed by enoyl-[acyl-carrier protein] reductase I: J4T77_00410; enoyl-[acyl-carrier protein] reductase II: J4T77_05950. Alternatively: Dodecanoyl-[acyl-carrier protein] + NADP+ <=> trans-Dodec-2-enoyl-[acp] + NADPH + H+ (R04725, EC 1.3.1.10). Catalysed by enoyl-[acyl-carrier protein] reductase I: J4T77_00410.
21) Dodecanoyl-[acyl-carrier protein] + Malonyl-[acyl-carrier protein] <=> 3-Oxotetradecanoyl-[acp]. Dodecanoyl-[acyl-carrier protein] + Malonyl-[acyl-carrier protein] <=> 3-Oxotetradecanoyl-[acp] + CO2 + Acyl-carrier protein (R04726, EC 2.3.1.179). Catalysed by 3-oxoacyl-[acyl-carrier-protein] synthase II: fabF.
22) 3-Oxotetradecanoyl-[acp] <=> (3R)-3-Hydroxytetradecanoyl-[acyl-carrier protein]. (3R)-3-Hydroxytetradecanoyl-[acyl-carrier protein] + NADP+ <=> 3-Oxotetradecanoyl-[acp] + NADPH + H+ (R04566, EC 1.1.1.100). Catalysed by 3-oxoacyl-[acyl-carrier protein] reductase: fabG.
23) (3R)-3-Hydroxytetradecanoyl-[acyl-carrier protein] <=> trans-Tetradec-2-enoyl-[acp]. (3R)-3-Hydroxytetradecanoyl-[acyl-carrier protein] <=> trans-Tetradec-2-enoyl-[acp] + H2O (R04568, EC 4.2.1.59). Catalysed by 3-hydroxyacyl-[acyl-carrier-protein] dehydratase: fabZ.
24) trans-Tetradec-2-enoyl-[acp] <=> Tetradecanoyl-[acp]. Tetradecanoyl-[acp] + NAD+ <=> trans-Tetradec-2-enoyl-[acp] + NADH + H+ (R04966, EC 1.3.1.9). Catalysed by enoyl-[acyl-carrier protein] reductase I: J4T77_00410; enoyl-[acyl-carrier protein] reductase II: J4T77_05950. Alternatively: Tetradecanoyl-[acp] + NADP+ <=> trans-Tetradec-2-enoyl-[acp] + NADPH + H+ (R04967, EC 1.3.1.10). Catalysed by enoyl-[acyl-carrier protein] reductase I: J4T77_00410.
25) Tetradecanoyl-[acp] + Malonyl-[acyl-carrier protein] <=> 3-Oxohexadecanoyl-[acp]. Tetradecanoyl-[acp] + Malonyl-[acyl-carrier protein] <=> 3-Oxohexadecanoyl-[acp] + CO2 + Acyl-carrier protein (R04968, EC 2.3.1.179). Catalysed by 3-oxoacyl-[acyl-carrier-protein] synthase II: fabF.
26) 3-Oxohexadecanoyl-[acp] <=> (3R)-3-Hydroxypalmitoyl-[acyl-carrier protein]. (3R)-3-Hydroxypalmitoyl-[acyl-carrier protein] + NADP+ <=> 3-Oxohexadecanoyl-[acp] + NADPH + H+ (R04543, EC 1.1.1.100). Catalysed by 3-oxoacyl-[acyl-carrier protein] reductase: fabG.
27) (3R)-3-Hydroxypalmitoyl-[acyl-carrier protein] <=> trans-Hexadec-2-enoyl-[acp]. (3R)-3-Hydroxypalmitoyl-[acyl-carrier protein] <=> trans-Hexadec-2-enoyl-[acp] + H2O (R04544, EC 4.2.1.59). Catalysed by 3-hydroxyacyl-[acyl-carrier-protein] dehydratase: fabZ.
28) trans-Hexadec-2-enoyl-[acp] <=> Hexadecanoyl-[acp]. Hexadecanoyl-[acp] + NAD+ <=> trans-Hexadec-2-enoyl-[acp] + NADH + H+ (R04969, EC 1.3.1.9). Catalysed by enoyl-[acyl-carrier protein] reductase I: J4T77_00410; enoyl-[acyl-carrier protein] reductase II: J4T77_05950. Alternatively: Hexadecanoyl-[acp] + NADP+ <=> trans-Hexadec-2-enoyl-[acp] + NADPH + H+ (R04970, EC 1.3.1.10). Catalysed by enoyl-[acyl-carrier protein] reductase I: J4T77_00410.

## Citrate cycle (TCA cycle, Krebs cycle) (module M00009, complete in this genome)
1) Acetyl-CoA + Oxaloacetate <=> Citrate. Citrate + CoA <=> Acetyl-CoA + H2O + Oxaloacetate (R00351, EC 2.3.3.1). Catalysed by citrate synthase: J4T77_05860.
2) Citrate <=> Isocitrate. Citrate <=> cis-Aconitate + H2O (R01325, EC 4.2.1.3). Catalysed by aconitate hydratase: acnA (J4T77_00510). Then: Isocitrate <=> cis-Aconitate + H2O (R01900, EC 4.2.1.3). Catalysed by aconitate hydratase: acnA. Alternatively: Citrate <=> Isocitrate (R01324, EC 4.2.1.3). Catalysed by aconitate hydratase: acnA.
3) Isocitrate <=> 2-Oxoglutarate. Isocitrate + NADP+ <=> Oxalosuccinate + NADPH + H+ (R01899, EC 1.1.1.42). Catalysed by isocitrate dehydrogenase: icd (J4T77_04085). Then: Oxalosuccinate <=> 2-Oxoglutarate + CO2 (R00268, EC 1.1.1.42). Catalysed by isocitrate dehydrogenase: icd. Alternatively: Isocitrate + NADP+ <=> 2-Oxoglutarate + CO2 + NADPH + H+ (R00267, EC 1.1.1.42). Catalysed by isocitrate dehydrogenase: icd.
4) 2-Oxoglutarate + Enzyme N6-(lipoyl)lysine => [Dihydrolipoyllysine-residue succinyltransferase] S-succinyldihydrolipoyllysine. 2-Oxoglutarate + Thiamin diphosphate <=> 3-Carboxy-1-hydroxypropyl-ThPP + CO2 (R00621, EC 1.2.4.2). Catalysed by 2-oxoglutarate dehydrogenase E1 component: J4T77_06625. Then: 3-Carboxy-1-hydroxypropyl-ThPP + Enzyme N6-(lipoyl)lysine <=> [Dihydrolipoyllysine-residue succinyltransferase] S-succinyldihydrolipoyllysine + Thiamin diphosphate (R03316, EC 1.2.4.2). Catalysed by 2-oxoglutarate dehydrogenase E1 component: J4T77_06625. Alternatively: 2-Oxoglutarate + Enzyme N6-(lipoyl)lysine <=> [Dihydrolipoyllysine-residue succinyltransferase] S-succinyldihydrolipoyllysine + CO2 (R01700, EC 1.2.4.2). Catalysed by 2-oxoglutarate dehydrogenase E1 component: J4T77_06625.
5) [Dihydrolipoyllysine-residue succinyltransferase] S-succinyldihydrolipoyllysine => Succinyl-CoA + Enzyme N6-(dihydrolipoyl)lysine. Succinyl-CoA + Enzyme N6-(dihydrolipoyl)lysine <=> CoA + [Dihydrolipoyllysine-residue succinyltransferase] S-succinyldihydrolipoyllysine (R02570, EC 2.3.1.61). Catalysed by 2-oxoglutarate dehydrogenase E2 component (dihydrolipoamide succinyltransferase): odhB (J4T77_01660).
6) Enzyme N6-(dihydrolipoyl)lysine <=> Enzyme N6-(lipoyl)lysine. Enzyme N6-(dihydrolipoyl)lysine + NAD+ <=> Enzyme N6-(lipoyl)lysine + NADH + H+ (R07618, EC 1.8.1.4). Catalysed by dihydrolipoyl dehydrogenase: lpdA (J4T77_02145), lpdA (J4T77_03805).
7) Succinyl-CoA <=> Succinate. ATP + Succinate + CoA <=> ADP + Orthophosphate + Succinyl-CoA (R00405, EC 6.2.1.5). Catalysed by succinyl-CoA synthetase alpha subunit: sucD (J4T77_06145); succinyl-CoA synthetase beta subunit: sucC (J4T77_06150).
8) Succinate <=> Fumarate. Quinone + Succinate <=> Hydroquinone + Fumarate (R02164, EC 1.3.5.1). Catalysed by succinate dehydrogenase flavoprotein subunit: J4T77_01465; succinate dehydrogenase iron-sulfur subunit: J4T77_03680; succinate dehydrogenase cytochrome b subunit: sdhC (J4T77_06215); succinate dehydrogenase membrane anchor subunit: sdhD (J4T77_06220).
9) Fumarate <=> (S)-Malate. (S)-Malate <=> Fumarate + H2O (R01082, EC 4.2.1.2). Catalysed by fumarate hydratase, class II: fumC (J4T77_01200).
10) (S)-Malate <=> Oxaloacetate. (S)-Malate + NAD+ <=> Oxaloacetate + NADH + H+ (R00342, EC 1.1.1.37). Catalysed by malate dehydrogenase: mdh (J4T77_04900).

## De novo purine biosynthesis, PRPP + glutamine => IMP (module M00048, complete in this genome)
1) 5-Phospho-alpha-D-ribose 1-diphosphate + L-Glutamine <=> 5-Phosphoribosylamine. 5-Phosphoribosylamine + Diphosphate + L-Glutamate <=> L-Glutamine + 5-Phospho-alpha-D-ribose 1-diphosphate + H2O (R01072, EC 2.4.2.14). Catalysed by amidophosphoribosyltransferase: J4T77_04970.
2) 5-Phosphoribosylamine <=> 5'-Phosphoribosylglycinamide. ATP + 5-Phosphoribosylamine + Glycine <=> ADP + Orthophosphate + 5'-Phosphoribosylglycinamide (R04144, EC 6.3.4.13). Catalysed by phosphoribosylamine---glycine ligase: purD (J4T77_00140).
3) 5'-Phosphoribosylglycinamide <=> 5'-Phosphoribosyl-N-formylglycinamide. 10-Formyltetrahydrofolate + 5'-Phosphoribosylglycinamide <=> Tetrahydrofolate + 5'-Phosphoribosyl-N-formylglycinamide (R04325, EC 2.1.2.2). Catalysed by phosphoribosylglycinamide formyltransferase 1: J4T77_03870.
4) 5'-Phosphoribosyl-N-formylglycinamide <=> 2-(Formamido)-N1-(5'-phosphoribosyl)acetamidine. ATP + 5'-Phosphoribosyl-N-formylglycinamide + L-Glutamine + H2O <=> ADP + Orthophosphate + 2-(Formamido)-N1-(5'-phosphoribosyl)acetamidine + L-Glutamate (R04463, EC 6.3.5.3). Catalysed by phosphoribosylformylglycinamidine synthase subunit PurQ / glutaminase: J4T77_05290; phosphoribosylformylglycinamidine synthase subunit PurSL: J4T77_05460.
5) 2-(Formamido)-N1-(5'-phosphoribosyl)acetamidine <=> Aminoimidazole ribotide. ATP + 2-(Formamido)-N1-(5'-phosphoribosyl)acetamidine <=> ADP + Orthophosphate + Aminoimidazole ribotide (R04208, EC 6.3.3.1). Catalysed by phosphoribosylformylglycinamidine cyclo-ligase: purM (J4T77_05260).
6) Aminoimidazole ribotide <=> 5-Carboxyamino-1-(5-phospho-D-ribosyl)imidazole. ATP + Aminoimidazole ribotide + HCO3- <=> ADP + Orthophosphate + 5-Carboxyamino-1-(5-phospho-D-ribosyl)imidazole (R07404, EC 6.3.4.18). Catalysed by 5-(carboxyamino)imidazole ribonucleotide synthase: J4T77_05820.
7) 5-Carboxyamino-1-(5-phospho-D-ribosyl)imidazole <=> 1-(5-Phospho-D-ribosyl)-5-amino-4-imidazolecarboxylate (R07405, EC 5.4.99.18). Catalysed by 5-(carboxyamino)imidazole ribonucleotide mutase: purE (J4T77_06615).
8) 1-(5-Phospho-D-ribosyl)-5-amino-4-imidazolecarboxylate <=> 1-(5'-Phosphoribosyl)-5-amino-4-(N-succinocarboxamide)-imidazole. ATP + 1-(5-Phospho-D-ribosyl)-5-amino-4-imidazolecarboxylate + L-Aspartate <=> ADP + Orthophosphate + 1-(5'-Phosphoribosyl)-5-amino-4-(N-succinocarboxamide)-imidazole (R04591, EC 6.3.2.6). Catalysed by phosphoribosylaminoimidazole-succinocarboxamide synthase: J4T77_05265.
9) 1-(5'-Phosphoribosyl)-5-amino-4-(N-succinocarboxamide)-imidazole <=> 1-(5'-Phosphoribosyl)-5-amino-4-imidazolecarboxamide. 1-(5'-Phosphoribosyl)-5-amino-4-(N-succinocarboxamide)-imidazole <=> Fumarate + 1-(5'-Phosphoribosyl)-5-amino-4-imidazolecarboxamide (R04559, EC 4.3.2.2). Catalysed by adenylosuccinate lyase: J4T77_04115.
10) 1-(5'-Phosphoribosyl)-5-amino-4-imidazolecarboxamide <=> 1-(5'-Phosphoribosyl)-5-formamido-4-imidazolecarboxamide. 10-Formyltetrahydrofolate + 1-(5'-Phosphoribosyl)-5-amino-4-imidazolecarboxamide <=> Tetrahydrofolate + 1-(5'-Phosphoribosyl)-5-formamido-4-imidazolecarboxamide (R04560, EC 2.1.2.3). Catalysed by phosphoribosylaminoimidazolecarboxamide formyltransferase / IMP cyclohydrolase: purH (J4T77_04355).
11) 1-(5'-Phosphoribosyl)-5-formamido-4-imidazolecarboxamide <=> IMP. IMP + H2O <=> 1-(5'-Phosphoribosyl)-5-formamido-4-imidazolecarboxamide (R01127, EC 3.5.4.10). Catalysed by phosphoribosylaminoimidazolecarboxamide formyltransferase / IMP cyclohydrolase: purH.

## Deoxyribonucleotide biosynthesis, ADP/GDP/CDP/UDP => dATP/dGTP/dCTP/dUTP (module M00053, complete in this genome)
1) ADP <=> dADP. dADP + Thioredoxin disulfide + H2O <=> Thioredoxin + ADP (R02017, EC 1.17.4.1). Catalysed by ribonucleoside-diphosphate reductase alpha chain: J4T77_00945; ribonucleoside-diphosphate reductase beta chain: J4T77_01035.
2) dADP <=> dATP. ATP + dADP <=> ADP + dATP (R01137, EC 2.7.4.6). Catalysed by nucleoside-diphosphate kinase: ndk (J4T77_06080).
3) New starting compound: GDP <=> dGDP. dGDP + Thioredoxin disulfide + H2O <=> GDP + Thioredoxin (R02019, EC 1.17.4.1). Catalysed by ribonucleoside-diphosphate reductase alpha chain: J4T77_00945; ribonucleoside-diphosphate reductase beta chain: J4T77_01035.
4) dGDP <=> dGTP. ATP + dGDP <=> ADP + dGTP (R01857, EC 2.7.4.6). Catalysed by nucleoside-diphosphate kinase: ndk.
5) New starting compound: CDP <=> dCDP. dCDP + Thioredoxin disulfide + H2O <=> Thioredoxin + CDP (R02024, EC 1.17.4.1). Catalysed by ribonucleoside-diphosphate reductase alpha chain: J4T77_00945; ribonucleoside-diphosphate reductase beta chain: J4T77_01035.
6) dCDP <=> dCTP. ATP + dCDP <=> ADP + dCTP (R02326, EC 2.7.4.6). Catalysed by nucleoside-diphosphate kinase: ndk.
7) New starting compound: UDP <=> dUDP. dUDP + Thioredoxin disulfide + H2O <=> Thioredoxin + UDP (R02018, EC 1.17.4.1). Catalysed by ribonucleoside-diphosphate reductase alpha chain: J4T77_00945; ribonucleoside-diphosphate reductase beta chain: J4T77_01035.
8) dUDP <=> dUTP. ATP + dUDP <=> ADP + dUTP (R02331, EC 2.7.4.6). Catalysed by nucleoside-diphosphate kinase: ndk.

## Pyrimidine deoxyribonucleotide biosynthesis, UDP => dTTP (module M00938, complete in this genome)
1) UDP <=> dUDP. Reaction R02018 (J4T77_00945, J4T77_01035), as in step 7 of module M00053.
2) dUDP <=> dUTP. Reaction R02331 (ndk), as in step 8 of module M00053.
3) dUTP <=> dUMP. dUTP + H2O <=> dUMP + Diphosphate (R02100, EC 3.6.1.23). Catalysed by dUTP diphosphatase: dut (J4T77_02575).
4) dUMP <=> dTMP. 5,10-Methylenetetrahydrofolate + dUMP + NADPH + H+ <=> Tetrahydrofolate + dTMP + NADP+ (R06613, EC 2.1.1.148). Catalysed by thymidylate synthase (FAD): thyX (J4T77_06015).
5) dTMP <=> dTDP. ATP + dTMP <=> ADP + dTDP (R02094, EC 2.7.4.9). Catalysed by dTMP kinase: tmk (J4T77_06375).
6) dTDP <=> dTTP. ATP + dTDP <=> ADP + dTTP (R02093, EC 2.7.4.6). Catalysed by nucleoside-diphosphate kinase: ndk.

## Guanine ribonucleotide biosynthesis, IMP => GDP,GTP (module M00050, complete in this genome)
1) IMP <=> Xanthosine 5'-phosphate. IMP + NAD+ + H2O <=> Xanthosine 5'-phosphate + NADH + H+ (R01130, EC 1.1.1.205). Catalysed by IMP dehydrogenase: guaB (J4T77_00435).
2) Xanthosine 5'-phosphate <=> GMP. ATP + Xanthosine 5'-phosphate + Ammonia <=> AMP + Diphosphate + GMP (R01230, EC 6.3.5.2). Catalysed by GMP synthase (glutamine-hydrolysing): guaA (J4T77_00940). Alternatively: ATP + Xanthosine 5'-phosphate + L-Glutamine + H2O <=> AMP + Diphosphate + GMP + L-Glutamate (R01231, EC 6.3.5.2). Catalysed by GMP synthase (glutamine-hydrolysing): guaA.
3) GMP <=> GDP. ATP + GMP <=> ADP + GDP (R00332, EC 2.7.4.8). Catalysed by guanylate kinase: gmk (J4T77_01455).
4) GDP <=> GTP. ATP + GDP <=> ADP + GTP (R00330, EC 2.7.4.6). Catalysed by nucleoside-diphosphate kinase: ndk.

## Pyrimidine ribonucleotide biosynthesis, UMP => UDP/UTP,CDP/CTP (module M00052, complete in this genome)
1) UMP <=> UDP. ATP + UMP <=> ADP + UDP (R00158, EC 2.7.4.22). Catalysed by uridylate kinase: pyrH (J4T77_02345).
2) UDP <=> UTP. ATP + UDP <=> ADP + UTP (R00156, EC 2.7.4.6). Catalysed by nucleoside-diphosphate kinase: ndk.
3) UTP <=> CTP. ATP + UTP + Ammonia <=> ADP + Orthophosphate + CTP (R00571, EC 6.3.4.2). Catalysed by CTP synthase: J4T77_01305. Alternatively: ATP + UTP + L-Glutamine + H2O <=> ADP + Orthophosphate + CTP + L-Glutamate (R00573, EC 6.3.4.2). Catalysed by CTP synthase: J4T77_01305.
4) CTP <=> CDP. ATP + CDP <=> ADP + CTP (R00570, EC 2.7.4.6). Catalysed by nucleoside-diphosphate kinase: ndk.

## Adenine ribonucleotide biosynthesis, IMP => ADP,ATP (module M00049, complete in this genome)
1) IMP <=> N6-(1,2-Dicarboxyethyl)-AMP. GTP + IMP + L-Aspartate <=> GDP + Orthophosphate + N6-(1,2-Dicarboxyethyl)-AMP (R01135, EC 6.3.4.4). Catalysed by adenylosuccinate synthase: J4T77_02040.
2) N6-(1,2-Dicarboxyethyl)-AMP <=> AMP. N6-(1,2-Dicarboxyethyl)-AMP <=> Fumarate + AMP (R01083, EC 4.3.2.2). Catalysed by adenylosuccinate lyase: J4T77_04115.
3) AMP <=> ADP. ATP + AMP <=> 2 ADP (R00127, EC 2.7.4.3). Catalysed by adenylate kinase: J4T77_02960.
4) ADP <=> ATP. ATP + NDP <=> ADP + Nucleoside triphosphate (R00331, EC 2.7.4.6). Catalysed by nucleoside-diphosphate kinase: ndk.

## Lipoic acid biosynthesis, plants and bacteria, octanoyl-ACP => dihydrolipoyl-E2/H (module M00881, complete in this genome)
1) Octanoyl-[acp] <=> [Lipoyl-carrier protein E2]-N6-octanoyl-L-lysine. Octanoyl-[acp] + Lipoyl-carrier protein E2 <=> [Lipoyl-carrier protein E2]-N6-octanoyl-L-lysine + Acyl-carrier protein (R12427, EC 2.3.1.181). Catalysed by lipoyl(octanoyl) transferase: lipB (J4T77_05305).
2) [Lipoyl-carrier protein E2]-N6-octanoyl-L-lysine <=> Enzyme N6-(dihydrolipoyl)lysine. [Lipoyl-carrier protein E2]-N6-octanoyl-L-lysine + [Fe-S] cluster scaffold protein carrying a [4Fe-4S]2+ cluster + 2 S-Adenosyl-L-methionine + 2 Reduced [2Fe-2S] ferredoxin + 8 H+ <=> Enzyme N6-(dihydrolipoyl)lysine + [Fe-S] cluster scaffold protein + 2 Hydrogen sulfide + 4 Fe2+ + 2 L-Methionine + 2 5'-Deoxyadenosine + 2 Oxidized [2Fe-2S] ferredoxin (R12423, EC 2.8.1.8). Catalysed by lipoyl synthase: lipA (J4T77_01755).
3) From the substrate of step 1: Octanoyl-[acp] <=> [Glycine cleavage system H]-N6-octanoyl-L-lysine. Octanoyl-[acp] + Glycine cleavage system H <=> [Glycine cleavage system H]-N6-octanoyl-L-lysine + Acyl-carrier protein (R12428, EC 2.3.1.181). Catalysed by lipoyl(octanoyl) transferase: lipB.
4) [Glycine cleavage system H]-N6-octanoyl-L-lysine <=> Dihydrolipoylprotein. [Glycine cleavage system H]-N6-octanoyl-L-lysine + [Fe-S] cluster scaffold protein carrying a [4Fe-4S]2+ cluster + 2 S-Adenosyl-L-methionine + 2 Reduced [2Fe-2S] ferredoxin + 8 H+ <=> Dihydrolipoylprotein + [Fe-S] cluster scaffold protein + 2 Hydrogen sulfide + 4 Fe2+ + 2 L-Methionine + 2 5'-Deoxyadenosine + 2 Oxidized [2Fe-2S] ferredoxin (R12424, EC 2.8.1.8). Catalysed by lipoyl synthase: lipA.

## Phosphatidylethanolamine (PE) biosynthesis, PA => PS => PE (module M00093, complete in this genome)
1) Phosphatidate <=> CDP-diacylglycerol. CTP + Phosphatidate <=> Diphosphate + CDP-diacylglycerol (R01799, EC 2.7.7.41). Catalysed by phosphatidate cytidylyltransferase: J4T77_02325.
2) CDP-diacylglycerol <=> Phosphatidylserine. CDP-diacylglycerol + L-Serine <=> CMP + Phosphatidylserine (R01800, EC 2.7.8.8). Catalysed by CDP-diacylglycerol---serine O-phosphatidyltransferase: J4T77_04555.
3) Phosphatidylserine <=> Phosphatidylethanolamine. Phosphatidylserine <=> Phosphatidylethanolamine + CO2 (R02055, EC 4.1.1.65). Catalysed by phosphatidylserine decarboxylase: J4T77_04560.

## Glutathione biosynthesis, glutamate => glutathione (module M00118, complete in this genome)
1) L-Glutamate <=> gamma-L-Glutamyl-L-cysteine. ATP + L-Glutamate + L-Cysteine <=> ADP + Orthophosphate + gamma-L-Glutamyl-L-cysteine (R00894, EC 6.3.2.2). Catalysed by glutamate---cysteine ligase: gshA (J4T77_06060).
2) gamma-L-Glutamyl-L-cysteine <=> Glutathione. ATP + gamma-L-Glutamyl-L-cysteine + Glycine <=> ADP + Orthophosphate + Glutathione (R00497, EC 6.3.2.3). Catalysed by glutathione synthase: gshB (J4T77_02160).

## CAM (Crassulacean acid metabolism), light (module M00169, complete in this genome)
1) (S)-Malate <=> Pyruvate + CO2. (S)-Malate + NADP+ <=> Pyruvate + CO2 + NADPH + H+ (R00216, EC 1.1.1.40). Catalysed by malate dehydrogenase (oxaloacetate-decarboxylating)(NADP+): J4T77_01220.
2) Pyruvate <=> Phosphoenolpyruvate. ATP + Pyruvate + Orthophosphate <=> AMP + Phosphoenolpyruvate + Diphosphate (R00206, EC 2.7.9.1). Catalysed by pyruvate, orthophosphate dikinase: ppdK (J4T77_03130).

## Proline degradation, proline => glutamate (module M00970, complete in this genome)
1) L-Proline <=> (S)-1-Pyrroline-5-carboxylate. L-Proline + Quinone <=> (S)-1-Pyrroline-5-carboxylate + Hydroquinone (R01253, EC 1.5.5.2). Catalysed by RHH-type transcriptional regulator, proline utilization regulon repressor / proline dehydrogenase / delta 1-pyrroline-5-carboxylate dehydrogenase: putA (J4T77_00505).
2) (S)-1-Pyrroline-5-carboxylate <=> L-Glutamate 5-semialdehyde. L-Glutamate 5-semialdehyde <=> (S)-1-Pyrroline-5-carboxylate + H2O (R03314). Non-enzymatic.
3) L-Glutamate 5-semialdehyde <=> L-Glutamate. L-Glutamate 5-semialdehyde + NADP+ + H2O <=> L-Glutamate + NADPH + H+ (R13148, EC 1.2.1.88). Catalysed by RHH-type transcriptional regulator, proline utilization regulon repressor / proline dehydrogenase / delta 1-pyrroline-5-carboxylate dehydrogenase: putA.

## Reductive pentose phosphate cycle (Calvin cycle) (module M00165, partly present)
1) CO2 + D-Ribulose 1,5-bisphosphate <=> 3-Phospho-D-glycerate. Reaction R00024. No gene is listed for this step.
2) 3-Phospho-D-glycerate <=> 3-Phospho-D-glyceroyl phosphate. ATP + 3-Phospho-D-glycerate <=> ADP + 3-Phospho-D-glyceroyl phosphate (R01512, EC 2.7.2.3). Catalysed by phosphoglycerate kinase: J4T77_05940.
3) 3-Phospho-D-glyceroyl phosphate <=> D-Glyceraldehyde 3-phosphate. D-Glyceraldehyde 3-phosphate + Orthophosphate + NAD+ <=> 3-Phospho-D-glyceroyl phosphate + NADH + H+ (R01061, EC 1.2.1.12). Catalysed by glyceraldehyde 3-phosphate dehydrogenase (phosphorylating): J4T77_01400.
4) D-Glyceraldehyde 3-phosphate <=> Glycerone phosphate (R01015, EC 5.3.1.1). Catalysed by triosephosphate isomerase (TIM): J4T77_00450.
5) D-Glyceraldehyde 3-phosphate + Glycerone phosphate <=> D-Fructose 1,6-bisphosphate. D-Fructose 1,6-bisphosphate <=> Glycerone phosphate + D-Glyceraldehyde 3-phosphate (R01068, EC 4.1.2.13). Catalysed by fructose-bisphosphate aldolase, class I: J4T77_06305.
6) D-Fructose 1,6-bisphosphate <=> D-Fructose 6-phosphate. D-Fructose 1,6-bisphosphate + H2O <=> D-Fructose 6-phosphate + Orthophosphate (R00762, EC 3.1.3.11). Catalysed by fructose-1,6-bisphosphatase II: glpX (J4T77_03120).
7) D-Fructose 6-phosphate + D-Glyceraldehyde 3-phosphate <=> D-Erythrose 4-phosphate + D-Xylulose 5-phosphate (R01067, EC 2.2.1.1). Catalysed by transketolase: tkt (J4T77_01785).
8) D-Erythrose 4-phosphate + Glycerone phosphate <=> Sedoheptulose 1,7-bisphosphate. Sedoheptulose 1,7-bisphosphate <=> Glycerone phosphate + D-Erythrose 4-phosphate (R01829, EC 4.1.2.13). Catalysed by fructose-bisphosphate aldolase, class I: J4T77_06305.
9) From the product of step 7: D-Erythrose 4-phosphate + D-Fructose 6-phosphate <=> Sedoheptulose 7-phosphate + D-Glyceraldehyde 3-phosphate. Sedoheptulose 7-phosphate + D-Glyceraldehyde 3-phosphate <=> D-Erythrose 4-phosphate + D-Fructose 6-phosphate (R08575, EC 2.2.1.2). Catalysed by transaldolase: fsa (J4T77_02465).
10) From the product of step 8: Sedoheptulose 1,7-bisphosphate <=> Sedoheptulose 7-phosphate. Reaction R01845. No gene is listed for this step.
11) Sedoheptulose 7-phosphate + D-Glyceraldehyde 3-phosphate <=> D-Ribose 5-phosphate + D-Xylulose 5-phosphate (R01641, EC 2.2.1.1). Catalysed by transketolase: tkt.
12) D-Ribose 5-phosphate <=> D-Ribulose 5-phosphate. Reaction R01056. No gene is listed for this step.
13) From the product of step 11: D-Xylulose 5-phosphate <=> D-Ribulose 5-phosphate. D-Ribulose 5-phosphate <=> D-Xylulose 5-phosphate (R01529, EC 5.1.3.1). Catalysed by ribulose-phosphate 3-epimerase: J4T77_03595.
14) D-Ribulose 5-phosphate <=> D-Ribulose 1,5-bisphosphate. Reaction R01523. No gene is listed for this step.

## Lysine biosynthesis, succinyl-DAP pathway, aspartate => lysine (module M00016, partly present)
1) L-Aspartate <=> 4-Phospho-L-aspartate. ATP + L-Aspartate <=> ADP + 4-Phospho-L-aspartate (R00480, EC 2.7.2.4). Catalysed by aspartate kinase: J4T77_05090.
2) 4-Phospho-L-aspartate <=> L-Aspartate 4-semialdehyde. L-Aspartate 4-semialdehyde + Orthophosphate + NADP+ <=> 4-Phospho-L-aspartate + NADPH + H+ (R02291, EC 1.2.1.11). Catalysed by aspartate-semialdehyde dehydrogenase: J4T77_05045.
3) L-Aspartate 4-semialdehyde <=> (2S,4S)-4-Hydroxy-2,3,4,5-tetrahydrodipicolinate. L-Aspartate 4-semialdehyde + Pyruvate <=> (2S,4S)-4-Hydroxy-2,3,4,5-tetrahydrodipicolinate + H2O (R10147, EC 4.3.3.7). Catalysed by 4-hydroxy-tetrahydrodipicolinate synthase: dapA (J4T77_04155).
4) (2S,4S)-4-Hydroxy-2,3,4,5-tetrahydrodipicolinate <=> 2,3,4,5-Tetrahydrodipicolinate. 2,3,4,5-Tetrahydrodipicolinate + NAD+ + H2O <=> (2S,4S)-4-Hydroxy-2,3,4,5-tetrahydrodipicolinate + NADH + H+ (R04198, EC 1.17.1.8). Catalysed by 4-hydroxy-tetrahydrodipicolinate reductase: dapB (J4T77_01885). Alternatively: 2,3,4,5-Tetrahydrodipicolinate + NADP+ + H2O <=> (2S,4S)-4-Hydroxy-2,3,4,5-tetrahydrodipicolinate + NADPH + H+ (R04199, EC 1.17.1.8). Catalysed by 4-hydroxy-tetrahydrodipicolinate reductase: dapB.
